Biosynthesis of vancomycin group antibiotics in Liberibacter asiaticus (strain psy62)
Subsystem of Path2Models BMID000000141396, a genome-scale metabolic model of Liberibacter asiaticus (strain psy62). It holds 1 reaction and 1 gene.
The model assigns no subsystems; reactions are grouped by the KEGG pathway of their KEGG reaction, so a group may be only a fragment of its pathway. Arrows are two-way because the pipeline did not curate directions.

- H2O + dTDP-4-dehydro-6-deoxy-alpha-D-glucose <-> dTDP-alpha-D-glucose in the intracellular. dTDPglucose 4,6-hydro-lyase (EC 4.2.1.46), encoded by CLIBASIA_04095.